Pathway: Aminobenzoate degradation - Acinetobacter baumannii AB031
KEGG pathway abaa00627
Organism: Acinetobacter baumannii AB031 (Prokaryotes > Bacteria > other Gammaproteobacteria > Acinetobacter)
Derived from the reference map by orthology, which does not show that the pathway is active here.
Class: Metabolism > Xenobiotics biodegradation and metabolism

## Anthranilate degradation, anthranilate => catechol (module M00637, complete in this genome)
Step 1: Anthranilate => Catechol. Anthranilate + Oxygen + NADH + H+ <=> Catechol + Ammonia + CO2 + NAD+ (R00823, EC 1.14.12.1). Catalysed by anthranilate 1,2-dioxygenase (deaminating, decarboxylating) large subunit: IX88_10710; anthranilate 1,2-dioxygenase (deaminating, decarboxylating) small subunit: IX88_10705; anthranilate 1,2-dioxygenase reductase component: antC (IX88_10700). Alternatively: Anthranilate + Oxygen + NADPH + H+ <=> Catechol + Ammonia + CO2 + NADP+ (R00825, EC 1.14.12.1). Catalysed by anthranilate 1,2-dioxygenase (deaminating, decarboxylating) large subunit: IX88_10710; anthranilate 1,2-dioxygenase (deaminating, decarboxylating) small subunit: IX88_10705; anthranilate 1,2-dioxygenase reductase component: antC.

## Further reactions
* 4-Hydroxy-3-methoxy-benzaldehyde => Vanillate. 4-Hydroxy-3-methoxy-benzaldehyde + NAD+ + H2O <=> Vanillate + NADH + H+ (R05699, EC 1.2.1.67). Catalysed by vanillin dehydrogenase: IX88_07800.
* Vanillate => 3,4-Dihydroxybenzoate. Vanillate + Oxygen + NADH + H+ <=> 3,4-Dihydroxybenzoate + NAD+ + H2O + Formaldehyde (R05274, EC 1.14.13.82). Catalysed by vanillate monooxygenase: IX88_07830; vanillate monooxygenase ferredoxin subunit: IX88_07825.
* Crotonoyl-CoA => (S)-3-Hydroxybutanoyl-CoA. (S)-3-Hydroxybutanoyl-CoA <=> Crotonoyl-CoA + H2O (R03026, EC 4.2.1.17). Catalysed by enoyl-CoA hydratase: IX88_02835, IX88_08735.
* Thiobenzamide => Thiobenzamide S-oxide. Thiobenzamide + Oxygen + NADPH + H+ <=> Thiobenzamide S-oxide + NADP+ + H2O (R07836, EC 1.14.13.-). Catalysed by monooxygenase: IX88_18245.
* Thiobenzamide S-oxide => Thiobenzamide S,S-dioxide. Thiobenzamide S-oxide + NADPH + H+ + Oxygen <=> Thiobenzamide S,S-dioxide + NADP+ + H2O (R07837, EC 1.14.13.-). Catalysed by monooxygenase: IX88_18245.
* Benzamide => Benzoate. Benzamide + H2O <=> Benzoate + Ammonia (R05590, EC 3.5.1.4). Catalysed by amidase: IX88_11500.

## Modules complete in this genome
* Anthranilate degradation, anthranilate => catechol (M00637)
